Starch and sucrose metabolism in an organism or community that the file does not name
Subsystem of model (lightning-sagar/NRNB_demo), a genome-scale metabolic model of an organism or community that the file does not name. It holds 3 reactions and 2 genes.
The model file names no subsystems; reactions are grouped by the subsystem or pathway that their identifiers have in BiGG, VMH, KEGG or MetaCyc, so a group may be only a fragment of its pathway.

1. Beta-fructofuranosidase
   H2O + Alpha,alpha'-Trehalose 6-phosphate ⇌ D-Fructose + D-Glucose 6-phosphate  (cytosol)
   Genes: NC_000913_3_3617

2. Maltose 6  phosphate glucosidase, EC 3.2.1.122
   H2O + Maltose 6'-phosphate ⇌ D-Glucose 6-phosphate + D-Glucose  (cytosol)

3. MNXR86162
   Maltose + Phosphate → H2O + Maltose 6'-phosphate  (cytosol)
   Genes: NC_000913_3_3169

Genes: NC_000913_3_3617, NC_000913_3_3169